One subsystem of ViNE_precursor (diCenzo-GC/ViNE_Reconstruction), a genome-scale metabolic model of an organism or community that the file does not name: 5 reactions.

1. polygalacturonate 4-α-galacturonosyltransferase
   NoduleI_UDP-D-GALACTURONATE → NoduleI_PROTON + NoduleI_UDP + NoduleI_1-4-alpha-D-galacturonosyl  (G)

2. polygalacturonate 4-α-galacturonosyltransferase
   NoduleIId_UDP-D-GALACTURONATE → NoduleIId_PROTON + NoduleIId_UDP + NoduleIId_1-4-alpha-D-galacturonosyl  (G)

3. polygalacturonate 4-α-galacturonosyltransferase
   NoduleIIp_UDP-D-GALACTURONATE → NoduleIIp_PROTON + NoduleIIp_UDP + NoduleIIp_1-4-alpha-D-galacturonosyl  (G)

4. polygalacturonate 4-α-galacturonosyltransferase
   NoduleIZ_UDP-D-GALACTURONATE → NoduleIZ_PROTON + NoduleIZ_UDP + NoduleIZ_1-4-alpha-D-galacturonosyl  (G)

5. polygalacturonate 4-α-galacturonosyltransferase
   NoduleIII_UDP-D-GALACTURONATE → NoduleIII_PROTON + NoduleIII_UDP + NoduleIII_1-4-alpha-D-galacturonosyl  (G)

Subsystem: homogalacturonan biosynthesis